One subsystem of v4.1.2 (Halion1/dFBA-Y.lipo), a genome-scale metabolic model of Yarrowia lipolytica: 4 reactions.

reaction | equation | compartment | EC | gene rule | PMID
phosphatidate transport, ER membrane-mitochondrial membrane | phosphatidate [endoplasmic reticulum membrane] <-> phosphatidate [mitochondrial membrane] | several | - | - | -
phosphatidyl-L-serine transport, ER membrane-mitochondrial membrane | phosphatidyl-L-serine [endoplasmic reticulum membrane] <-> phosphatidyl-L-serine [mitochondrial membrane] | several | - | - | -
phosphatidylethanolamine transport, mitochondrial membrane-ER membrane | phosphatidylethanolamine [mitochondrial membrane] <-> phosphatidylethanolamine [endoplasmic reticulum membrane] | several | - | - | -
phosphatidylcholine transport, ER membrane-mitochondrial membrane | phosphatidylcholine [endoplasmic reticulum membrane] <-> phosphatidylcholine [mitochondrial membrane] | several | - | - | -

Subsystem: Transport, ER membrane to mitochondrial membrane